Citrate cycle (TCA cycle) in Saccharomyces cerevisiae S288C
Subsystem of Model Exported from COBRA Toolbox (hongzhonglu/yeast_GEM_multi_omics_analysis), a genome-scale metabolic model of Saccharomyces cerevisiae S288C. It holds 16 reactions and 22 genes.

- acetyl-CoA + H2O + oxaloacetate → citrate + coenzyme A + H+ in the cytoplasm. citrate synthase, peroxisomal, encoded by CIT2.
- citrate ⇌ cis-aconitate + H2O in the cytoplasm. citrate to cis-aconitate(3-), cytoplasmic, encoded by ACO1.
- cis-aconitate + H2O ⇌ isocitrate in the cytoplasm. cis-aconitate(3-) to isocitrate, encoded by ACO1.
- fumarate + H2O ⇌ (S)-malate in the cytoplasm. fumarase, cytoplasmic, encoded by FUM1.
- (S)-malate + NAD ⇌ H+ + NADH + oxaloacetate in the cytoplasm. malate dehydrogenase, cytoplasmic, encoded by MDH2.
- cis-aconitate + H2O ⇌ isocitrate in the cytoplasm. cis-aconitate(3-) to isocitrate, encoded by ACO1.
- isocitrate + NAD → 2-oxoglutarate + carbon dioxide + NADH in the cytoplasm. isocitrate dehydrogenase (NAD+), encoded by IDH1 and IDH2.
- 2-oxoglutarate + H+ + lipoamide → carbon dioxide + S(8)-succinyldihydrolipoamide in the cytoplasm. oxoglutarate dehydrogenase (lipoamide), encoded by (KGD2 and LPD1 and KGD1 and KGD4) or (KGD2 and LPD1 and KGD1).
- coenzyme A + S(8)-succinyldihydrolipoamide → dihydrolipoamide + succinyl-CoA in the cytoplasm. oxoglutarate dehydrogenase (dihydrolipoamide S-succinyltransferase), encoded by (KGD2 and LPD1 and KGD1 and KGD4) or (KGD2 and LPD1 and KGD1).
- ADP + phosphate + succinyl-CoA → ATP + coenzyme A + succinate in the cytoplasm. succinate-CoA ligase (ADP-forming), encoded by LSC2 and LSC1.
- succinate + ubiquinone-6 ⇌ fumarate + ubiquinol-6 in the cytoplasm. succinate dehydrogenase (ubiquinone-6), encoded by (SDH4 and SDH9 and SDH3 and SDH2) or (SDH4 and SDH3 and SDH1 and SDH2) or (SHH4 and SDH9 and SDH3 and SDH2).
- fumarate + H2O ⇌ (S)-malate in the cytoplasm. fumarase, encoded by FUM1.
- (S)-malate + NAD ⇌ H+ + NADH + oxaloacetate in the cytoplasm. malate dehydrogenase, encoded by MDH1.
- acetyl-CoA + H2O + oxaloacetate → citrate + coenzyme A + H+ in the cytoplasm. citrate synthase, encoded by CIT1 or CIT3.
- citrate ⇌ cis-aconitate + H2O in the cytoplasm. citrate to cis-aconitate(3-), encoded by ACO1.
- isocitrate + NADP(+) → 2-oxoglutarate + carbon dioxide + NADPH in the cytoplasm. isocitrate dehydrogenase, encoded by IDP1.